Beta-alanine metabolism in Helicobacter pylori Hp H 30
Subsystem of AGORA2 Helicobacter pylori Hp H 30, a genome-scale metabolic model of Helicobacter pylori Hp H 30, version 2.01. It holds 3 reactions and 4 genes.
Reactions are grouped by the subsystem they have in other AGORA2 strains.

1. Aminobutyraldehyde Dehydrogenase (ABUTD), EC 1.2.1.-, 1.2.1.19, 1.2.1.3
   4-Aminobutanal + H2O + NAD+ → 4-Aminobutanoate + 2 H+ + NADH  (cytoplasm)
   Genes: AYS27_RS06160 or WP_000860891.1

2. Aspartate 1-Decarboxylase (ASP1DC), EC 4.1.1.11, 4.1.1.15
   L-aspartate + H+ → beta-alanine + CO2  (cytoplasm)
   Genes: 992043.3.115.peg

3. beta-Alanyl-N(pai)-methyl-L-histidine hydrolase (BAMHH)
   Anserine + H2O ⇌ 3-Methylhistidine + beta-alanine  (cytoplasm)
   Genes: AYS27_RS02375

Genes: AYS27_RS06160, WP_000860891.1, 992043.3.115.peg, AYS27_RS02375